Reactions with no subsystem in an organism or community that the file does not name (part 424 of 453)
Subsystem of ATLASmodel_new (apachecolab/GEM-Generation-Pipeline), a genome-scale metabolic model of an organism or community that the file does not name. It holds 133845 reactions.

124230. R128443
   5alpha-Cyprinol <=> H2O + 4 Sulfate + 5beta-Cyprinolsulfate + Colistin sulfate

124231. R128444
   Epithienamycin B <=> H2O + 4 Sulfate + Epithienamycin E + Colistin sulfate

124232. R128445
   Epithienamycin A <=> H2O + 4 Sulfate + Colistin sulfate + Epithienamycin F

124233. R128446
   OA-6129 B1 <=> H2O + 4 Sulfate + Colistin sulfate + OA-6129 C

124234. R128447
   Desulfo-A47934 <=> H2O + 4 Sulfate + A47934 + Colistin sulfate

124235. R128448
   Galactosyl-1-alkyl-2-acylglycerol <=> H2O + 4 Sulfate + Colistin sulfate + Seminolipid

124236. R132976
   L-Tryptophan <=> 4 Sulfate + Indole + L-Serine O-sulfate + Colistin sulfate

124237. R133022
   3-(5-Oxoisoxazolin-4-yl)-L-alanine <=> 4 Sulfate + L-Serine O-sulfate + Colistin sulfate + Isoxazolin-5-one

124238. R133017
   2-Acyl-sn-glycerol 3-phosphate + 3-(5-Oxoisoxazolin-4-yl)-L-alanine <=> 2-Acyl-sn-glycero-3-phosphoserine + Isoxazolin-5-one

124239. R133018
   2,3-Bis-O-(geranylgeranyl)glycerol 1-phosphate + 3-(5-Oxoisoxazolin-4-yl)-L-alanine <=> 2,3-Bis-O-(geranylgeranyl)-sn-glycero-1-phospho-L-serine + Isoxazolin-5-one

124240. R127512
   H2O + 2,3-Bis-O-(geranylgeranyl)-sn-glycero-1-phospho-L-serine <=> L-Serine + 2,3-Bis-O-(geranylgeranyl)glycerol 1-phosphate

124241. R130649
   H2O + CDP-2,3-bis-O-(geranylgeranyl)-sn-glycerol <=> CMP + 2,3-Bis-O-(geranylgeranyl)glycerol 1-phosphate

124242. R132949
   Indole + 2,3-Bis-O-(geranylgeranyl)-sn-glycero-1-phospho-L-serine <=> L-Tryptophan + 2,3-Bis-O-(geranylgeranyl)glycerol 1-phosphate

124243. R129885
   H2O + L-Tryptophanamide <=> Ammonia + L-Tryptophan

124244. R130050
   H2O + N2-Malonyl-D-tryptophan <=> L-Tryptophan + Malonate

124245. R118286
   Malonate + (3R)-3-Isopropenyl-6-oxoheptanoyl-CoA <=> Malonyl-CoA + (3R)-3-Isopropenyl-6-oxoheptanoate

124246. R120563
   Malonate + 2,3-Dehydroacyl-CoA <=> Malonyl-CoA + 2,3-Ene acid

124247. R120573
   Malonate + 2-Methylbut-2-enoyl-CoA <=> Malonyl-CoA + Tiglic acid

124248. R119110
   Propanoate + 2-Methylbut-2-enoyl-CoA <=> Propanoyl-CoA + Tiglic acid

124249. R121911
   (9Z)-Octadecenoic acid + 2-Methylbut-2-enoyl-CoA <=> Oleoyl-CoA + Tiglic acid

124250. R121136
   Oleoyl-CoA + Benzylsuccinate <=> (9Z)-Octadecenoic acid + Benzylsuccinyl-CoA

124251. R121137
   Oleoyl-CoA + Cyclohexane-1-carboxylate <=> (9Z)-Octadecenoic acid + Cyclohexane-1-carboxyl-CoA

124252. R121138
   Oleoyl-CoA + 3-Isopropyl-3-butenoic acid <=> (9Z)-Octadecenoic acid + 3-Isopropylbut-3-enoyl-CoA

124253. R121141
   Oleoyl-CoA + (3R)-3-Isopropenyl-6-oxoheptanoate <=> (9Z)-Octadecenoic acid + (3R)-3-Isopropenyl-6-oxoheptanoyl-CoA

124254. R121345
   2,3-Dehydroacyl-CoA + (9Z)-Octadecenoic acid <=> Oleoyl-CoA + 2,3-Ene acid

124255. R121927
   (9Z)-Octadecenoic acid + trans-2-Methyl-5-isopropylhexa-2,5-dienoyl-CoA <=> Oleoyl-CoA + trans-2-Methyl-5-isopropylhexa-2,5-dienoic acid

124256. R133806
   ATP + CoA|CoenzymeA|CoA-SH| + (9Z)-Octadecenoic acid <=> Diphosphate + AMP + Oleoyl-CoA

124257. R118406
   beta-Alanine + trans-2-Methyl-5-isopropylhexa-2,5-dienoyl-CoA <=> beta-Alanyl-CoA + trans-2-Methyl-5-isopropylhexa-2,5-dienoic acid

124258. R118405
   beta-Alanyl-CoA + (3R)-3-Isopropenyl-6-oxoheptanoate <=> beta-Alanine + (3R)-3-Isopropenyl-6-oxoheptanoyl-CoA

124259. R118511
   Propanoyl-CoA + (3R)-3-Isopropenyl-6-oxoheptanoate <=> Propanoate + (3R)-3-Isopropenyl-6-oxoheptanoyl-CoA

124260. R119104
   Propanoate + 2,3-Dehydroacyl-CoA <=> Propanoyl-CoA + 2,3-Ene acid

124261. R120400
   Long-chain carboxylate + trans-2,3-Dehydroacyl-[acyl-carrier protein] <=> Acyl-[acyl-carrier protein] + 2,3-Ene acid

124262. R121336
   2,3-Dehydroacyl-CoA <=> Succinyl-CoA + 2,3-Ene acid

124263. R125233
   (2S)-2-Methylacyl-CoA <=> Succinyl-CoA + 2-Arylpropionate

124264. R123794
   Octanoyl-CoA + 2-Arylpropionate <=> (2S)-2-Methylacyl-CoA + Octanoic acid

124265. R123921
   Eicosanoyl-CoA + 2-Arylpropionate <=> (2S)-2-Methylacyl-CoA + Icosanoic acid

124266. R124003
   3-Oxohexanoic acid + (2S)-2-Methylacyl-CoA <=> 3-Oxohexanoyl-CoA + 2-Arylpropionate

124267. R123983
   3-Oxohexanoic acid + 2-Oxoglutaryl-CoA <=> 2-Oxoglutarate + 3-Oxohexanoyl-CoA

124268. R124028
   Methylmalonate + 2-Oxoglutaryl-CoA <=> 2-Oxoglutarate + (S)-Methylmalonyl-CoA

124269. R124155
   3-Oxododecanoic acid + 2-Oxoglutaryl-CoA <=> 2-Oxoglutarate + 3-Oxododecanoyl-CoA

124270. R124289
   Chenodeoxycholate + 2-Oxoglutaryl-CoA <=> 2-Oxoglutarate + Chenodeoxycholoyl-CoA

124271. R124381
   2-Methylpropanoate + 2-Oxoglutaryl-CoA <=> 2-Oxoglutarate + 2-Methylpropanoyl-CoA

124272. R124397
   Pimelate + 2-Oxoglutaryl-CoA <=> 2-Oxoglutarate + 6-Carboxyhexanoyl-CoA

124273. R124417
   Dodecanoic acid + 2-Oxoglutaryl-CoA <=> 2-Oxoglutarate + Lauroyl-CoA

124274. R123682
   Dodecanoic acid + (3R)-3-Isopropenyl-6-oxoheptanoyl-CoA <=> Lauroyl-CoA + (3R)-3-Isopropenyl-6-oxoheptanoate

124275. R124418
   Dodecanoic acid + (E)-4-(Trimethylammonio)but-2-enoyl-CoA <=> Lauroyl-CoA + (E)-4-(Trimethylammonio)but-2-enoate

124276. R124419
   Dodecanoic acid + 2-Methylbut-2-enoyl-CoA <=> Lauroyl-CoA + Tiglic acid

124277. R124422
   Dodecanoic acid + 3alpha,7alpha-Dihydroxy-5beta-cholestanoyl-CoA <=> Lauroyl-CoA + 3alpha,7alpha-Dihydroxy-5beta-cholestanate

124278. R124427
   Dodecanoic acid + trans-2-Methyl-5-isopropylhexa-2,5-dienoyl-CoA <=> Lauroyl-CoA + trans-2-Methyl-5-isopropylhexa-2,5-dienoic acid

124279. R124428
   Dodecanoic acid + 5-Hydroxyferuloyl-CoA <=> Lauroyl-CoA + 5-Hydroxyferulic acid methyl ester

124280. R127316
   CoA|CoenzymeA|CoA-SH| + Dodecanoic acid <=> H2O + Lauroyl-CoA

124281. R133839
   ATP + CoA|CoenzymeA|CoA-SH| + Dodecanoic acid <=> Diphosphate + AMP + Lauroyl-CoA

124282. R122592
   4-Hydroxybutanoic acid + 5-Hydroxyferuloyl-CoA <=> 5-Hydroxyferulic acid methyl ester + 4-Hydroxybutyryl-CoA

124283. R122673
   3-Hydroxypropanoate + 5-Hydroxyferuloyl-CoA <=> 5-Hydroxyferulic acid methyl ester + 3-Hydroxypropionyl-CoA

124284. R122892
   (R)-2-Hydroxyglutarate + 5-Hydroxyferuloyl-CoA <=> 2-Hydroxyglutaryl-CoA + 5-Hydroxyferulic acid methyl ester

124285. R122887
   (R)-2-Hydroxyglutarate + Benzylsuccinyl-CoA <=> 2-Hydroxyglutaryl-CoA + Benzylsuccinate

124286. R122888
   2-Hydroxyglutaryl-CoA + Cyclohexane-1-carboxylate <=> (R)-2-Hydroxyglutarate + Cyclohexane-1-carboxyl-CoA

124287. R121231
   Cinnamoyl-CoA + Cyclohexane-1-carboxylate <=> trans-Cinnamate + Cyclohexane-1-carboxyl-CoA

124288. R121230
   Cinnamoyl-CoA + Benzylsuccinate <=> trans-Cinnamate + Benzylsuccinyl-CoA

124289. R121232
   Cinnamoyl-CoA + 3-Isopropyl-3-butenoic acid <=> trans-Cinnamate + 3-Isopropylbut-3-enoyl-CoA

124290. R121235
   Cinnamoyl-CoA + (3R)-3-Isopropenyl-6-oxoheptanoate <=> trans-Cinnamate + (3R)-3-Isopropenyl-6-oxoheptanoyl-CoA

124291. R126728
   H2O + Cinnamoylcocaine <=> trans-Cinnamate + Ecgonine methyl ester

124292. R126964
   H2O + Alkyl cinnamate <=> Alcohol + trans-Cinnamate

124293. R126966
   H2O + Ethyl cinnamate <=> trans-Cinnamate + Ethanol

124294. R127298
   CoA|CoenzymeA|CoA-SH| + trans-Cinnamate <=> H2O + Cinnamoyl-CoA

124295. R132534
   (R)-Phenyllactyl-CoA <=> H2O + Cinnamoyl-CoA

124296. R133124
   beta-Phenylalanoyl-CoA <=> Ammonia + Cinnamoyl-CoA

124297. R132425
   Phenyllactate <=> H2O + trans-Cinnamate

124298. R132782
   cis-3-(3-Carboxyethenyl)-3,5-cyclohexadiene-1,2-diol <=> Hydrogen peroxide|H2O2|Oxydol| + trans-Cinnamate

124299. R132673
   D-Glycerate <=> Hydrogen peroxide|H2O2|Oxydol| + Acrylic acid

124300. R132676
   meso-Tartaric acid <=> Hydrogen peroxide|H2O2|Oxydol| + Fumarate

124301. R131403
   Fumarate <=> CO2 + Acrylic acid

124302. R127296
   CoA|CoenzymeA|CoA-SH| + Acrylic acid <=> H2O + Propenoyl-CoA

124303. R133291
   Methanethiol + Propenoyl-CoA <=> 3-(Methylthio)propanoyl-CoA

124304. R123804
   Octanoyl-CoA + 3-(Methylthio)propanoate <=> Octanoic acid + 3-(Methylthio)propanoyl-CoA

124305. R123872
   Farnesoyl-CoA + 3-(Methylthio)propanoate <=> Farnesoic acid + 3-(Methylthio)propanoyl-CoA

124306. R123867
   Farnesoyl-CoA + (4Z,7Z,10Z,13Z,16Z,19Z)-Docosahexaenoic acid <=> (4Z,7Z,10Z,13Z,16Z,19Z)-Docosahexaenoyl-CoA + Farnesoic acid

124307. R123737
   Geranoyl-CoA + (4Z,7Z,10Z,13Z,16Z,19Z)-Docosahexaenoic acid <=> (4Z,7Z,10Z,13Z,16Z,19Z)-Docosahexaenoyl-CoA + Geranic acid

124308. R123800
   Octanoic acid + (4Z,7Z,10Z,13Z,16Z,19Z)-Docosahexaenoyl-CoA <=> Octanoyl-CoA + (4Z,7Z,10Z,13Z,16Z,19Z)-Docosahexaenoic acid

124309. R123795
   Tetradecanoyl-CoA + Octanoic acid <=> Octanoyl-CoA + Tetradecanoic acid

124310. R123797
   gamma-Linolenoyl-CoA + Octanoic acid <=> Octanoyl-CoA + (6Z,9Z,12Z)-Octadecatrienoic acid

124311. R123801
   Octanoic acid + Benzoyl acetyl-CoA <=> Octanoyl-CoA + 3-Oxo-3-phenylpropanoate

124312. R123802
   Octanoic acid + [(1R)-2,2,3-Trimethyl-5-oxocyclopent-3-enyl]acetyl-CoA <=> Octanoyl-CoA + 2-Oxo-delta3-4,5,5-trimethylcyclopentenylacetate

124313. R123803
   Octanoyl-CoA + 3-Methylbutanoic acid <=> 3-Methylbutanoyl-CoA + Octanoic acid

124314. R123741
   Geranoyl-CoA + 3-Methylbutanoic acid <=> 3-Methylbutanoyl-CoA + Geranic acid

124315. R123738
   Geranoyl-CoA + Phenylacetic acid <=> Phenylacetyl-CoA + Geranic acid

124316. R123739
   Geranoyl-CoA + 3-Oxo-3-phenylpropanoate <=> Benzoyl acetyl-CoA + Geranic acid

124317. R123740
   Geranoyl-CoA + 2-Oxo-delta3-4,5,5-trimethylcyclopentenylacetate <=> [(1R)-2,2,3-Trimethyl-5-oxocyclopent-3-enyl]acetyl-CoA + Geranic acid

124318. R123743
   Geranoyl-CoA + Docosanoic acid <=> Geranic acid + Docosanoyl-CoA

124319. R123745
   Geranoyl-CoA + Tetracosanoic acid <=> Geranic acid + Tetracosanoyl-CoA

124320. R123747
   Geranoyl-CoA + (-)-Jasmonic acid <=> (+)-7-Isojasmonic acid CoA + Geranic acid

124321. R123809
   Octanoic acid + (+)-7-Isojasmonic acid CoA <=> Octanoyl-CoA + (-)-Jasmonic acid

124322. R123805
   Octanoic acid + Docosanoyl-CoA <=> Octanoyl-CoA + Docosanoic acid

124323. R123807
   Octanoic acid + Tetracosanoyl-CoA <=> Octanoyl-CoA + Tetracosanoic acid

124324. R123810
   Octanoic acid + Benzylsuccinyl-CoA <=> Octanoyl-CoA + Benzylsuccinate

124325. R123811
   Octanoyl-CoA + Cyclohexane-1-carboxylate <=> Octanoic acid + Cyclohexane-1-carboxyl-CoA

124326. R123191
   Octadecanoic acid + Octanoyl-[acp] <=> Octadecanoyl-[acyl-carrier protein] + Octanoic acid

124327. R123195
   Octadecanoic acid + Tetradecanoyl-[acp] <=> Octadecanoyl-[acyl-carrier protein] + Tetradecanoic acid

124328. R133920
   Diphosphate + AMP + Octadecanoyl-[acyl-carrier protein] <=> ATP + Thiol + Octadecanoic acid

124329. R123184
   Octadecanoic acid + 2-Methylbut-2-enoyl-CoA <=> Stearoyl-CoA + Tiglic acid

124330. R123197
   Octadecanoic acid + trans-2-Methyl-5-isopropylhexa-2,5-dienoyl-CoA <=> Stearoyl-CoA + trans-2-Methyl-5-isopropylhexa-2,5-dienoic acid

124331. R123198
   Octadecanoic acid + 5-Hydroxyferuloyl-CoA <=> Stearoyl-CoA + 5-Hydroxyferulic acid methyl ester

124332. R133792
   ATP + CoA|CoenzymeA|CoA-SH| + Octadecanoic acid <=> Diphosphate + AMP + Stearoyl-CoA

124333. R122989
   (R)-3-Hydroxybutanoate + 5-Hydroxyferuloyl-CoA <=> (S)-3-Hydroxybutanoyl-CoA + 5-Hydroxyferulic acid methyl ester

124334. R122990
   (R)-3-Hydroxybutanoate + Pseudoecgonyl-CoA <=> (S)-3-Hydroxybutanoyl-CoA + Ecgonine

124335. R127310
   CoA|CoenzymeA|CoA-SH| + (R)-3-Hydroxybutanoate <=> H2O + (S)-3-Hydroxybutanoyl-CoA

124336. R131463
   Citramalyl-CoA <=> CO2 + (S)-3-Hydroxybutanoyl-CoA

124337. R131951
   (S)-3-Hydroxybutanoyl-CoA <=> Acetyl-CoA|Acetylcoenzyme A| + Acetaldehyde

124338. R130944
   H2O + 3-Oxodecanoyl-CoA <=> Acetyl-CoA|Acetylcoenzyme A| + Octanoic acid

124339. R130946
   H2O + 3-Oxohexanoyl-CoA <=> Acetyl-CoA|Acetylcoenzyme A| + Butanoic acid

124340. R130966
   H2O + 3-Oxopropionyl-CoA <=> Acetyl-CoA|Acetylcoenzyme A| + Formate

124341. R130971
   H2O + 3-Oxopimeloyl-CoA <=> Acetyl-CoA|Acetylcoenzyme A| + Glutarate

124342. R130974
   H2O + Benzoyl acetyl-CoA <=> Acetyl-CoA|Acetylcoenzyme A| + Benzoate

124343. R129736
   H2O + Phenobenzuron <=> Benzoate + Diuron

124344. R22366
   2 H+ + Diuron <=> Cl- + Monuron

124345. R22465
   2 H+ + Monuron <=> Cl- + Fenuron

124346. R22207
   2 H+ + 1-Chloro-2,2-bis(4'-chlorophenyl)ethylene <=> Cl- + unsym-Bis(4'-chlorophenyl)ethylene

124347. R132866
   Chlorfenethol <=> H2O + unsym-Bis(4'-chlorophenyl)ethylene

124348. R22211
   Acceptor + Cl- + Trichloroethene <=> Reduced acceptor + Tetrachloroethene

124349. R133346
   Pentachloroethane <=> Cl- + Tetrachloroethene

124350. R22220
   2 H+ + 2,3,6-Trichlorohydroquinone <=> Cl- + 2,6-Dichlorohydroquinone

124351. R131226
   H2O + 2,4,6-Trichlorophenol <=> Cl- + 2,6-Dichlorohydroquinone

124352. R22228
   2 H+ + 4-Chloro-17alpha-methyl-17beta-hydroxy-4-androsten-3-one <=> Cl- + Methyltestosterone

124353. R22236
   2 H+ + Chloroprocaine <=> Cl- + Procaine

124354. R22239
   2 H+ + 4-Chloroprogesterone <=> Progesterone + Cl-

124355. R22240
   2 H+ + 7-Chloroemodin <=> Cl- + Emodin

124356. R22242
   2 H+ + Linuron <=> Cl- + Monolinuron

124357. R22243
   2 H+ + Chlorbromuron <=> Cl- + Metobromuron

124358. R22249
   2 H+ + Hexachlorobenzene <=> Cl- + Pentachlorobenzene

124359. R22433
   2 H+ + Pentachlorobenzene <=> Cl- + 1,2,3,4-Tetrachlorobenzene

124360. R22436
   2 H+ + 1,2,3,4-Tetrachlorobenzene <=> Cl- + 1,2,3-Trichlorobenzene

124361. R131252
   H2O + 1,2,3-Trichlorobenzene <=> Cl- + 2,6-Dichlorophenol

124362. R132114
   H2O + 3,5-Dichloro-L-tyrosine <=> Ammonia + Pyruvate + 2,6-Dichlorophenol

124363. R132110
   H2O + 3,4-Dihydroxy-L-phenylalanine <=> Ammonia + Pyruvate + Catechol

124364. R132111
   H2O + Dopaquinone <=> Ammonia + Pyruvate + o-Benzoquinone

124365. R132117
   H2O + p-Fluorophenylalanine <=> Ammonia + Pyruvate + Fluorobenzene

124366. R132118
   H2O + 4-Aminophenylalanine <=> Ammonia + Pyruvate + Aniline

124367. R132586
   D-Glycerate <=> H2O + Pyruvate

124368. R133229
   H2O + 3-Amino-L-alanine <=> 2 Ammonia + Pyruvate

124369. R133295
   H2O + S-Glutathionyl-L-cysteine <=> Ammonia + Pyruvate + S-Sulfanylglutathione

124370. R133030
   S-Sulfanylglutathione + 3-(5-Oxoisoxazolin-4-yl)-L-alanine <=> S-Glutathionyl-L-cysteine + Isoxazolin-5-one

124371. R133019
   Hydroxyurea + 3-(5-Oxoisoxazolin-4-yl)-L-alanine <=> O-Ureido-L-serine + Isoxazolin-5-one

124372. R132946
   Indole + O-Ureido-L-serine <=> L-Tryptophan + Hydroxyurea

124373. R132937
   L-Cysteine + Indole <=> L-Tryptophan + Hydrogen sulfide

124374. R129442
   H2O + R'C(R)SH <=> Hydrogen sulfide + Secondary alcohol

124375. R129443
   Hydrogen sulfide + Cyanate <=> H2O + Thiocyanate

124376. R129458
   Benzyl alcohol + Thiocyanate <=> H2O + Benzyl thiocyanate

124377. R133742
   Benzyl thiocyanate <=> Benzyl isothiocyanate

124378. R129470
   Hydrogen sulfide + 2-Hydroxyethanesulfonate <=> H2O + Coenzyme M

124379. R129493
   D-Glycerate + Hydrogen sulfide <=> H2O + 3-Mercaptolactate

124380. R129501
   Hydrogen sulfide + Propane-1-ol <=> H2O + Propane-1-thiol

124381. R129444
   Propane-1-thiol + Methyl 5-hydroxy-2-benzimidazole carbamate <=> H2O + Albendazole

124382. R133280
   Hydrogen sulfide + Propylene <=> Propane-1-thiol

124383. R129502
   Hydrogen sulfide + Propan-2-ol <=> H2O + Propane-2-thiol

124384. R129504
   Hydrogen sulfide + Salicylate <=> H2O + Sodium thiosalicylate

124385. R133036
   L-Cysteine + L-Homocysteine <=> Hydrogen sulfide + Cystathionine

124386. R133037
   L-Cysteine + Thioglycolate <=> Hydrogen sulfide + S-Carboxymethyl-L-cysteine

124387. R133265
   Hydrogen sulfide + 2-Aminobut-2-enoate <=> L-Homocysteine

124388. R26714
   L-Homocysteine + Temazepam <=> L-Methionine + Oxazepam

124389. R26716
   L-Homocysteine + Theophylline <=> L-Methionine + 3-Methylxanthine

124390. R26723
   L-Homocysteine + Theobromine <=> L-Methionine + 3-Methylxanthine

124391. R26724
   L-Homocysteine + Caffeine <=> L-Methionine + Theophylline

124392. R26726
   L-Homocysteine + Caffeine <=> L-Methionine + Theobromine

124393. R26728
   L-Homocysteine + Pancuronium <=> L-Methionine + Vecuronium

124394. R26729
   L-Homocysteine + Citalopram <=> L-Methionine + Demethylcitalopram

124395. R26730
   L-Homocysteine + Affinisine <=> L-Methionine + 10-Deoxysarpagine

124396. R26731
   L-Homocysteine + Mephobarbital <=> L-Methionine + Phenobarbital

124397. R26733
   L-Homocysteine + Phendimetrazine <=> L-Methionine + Phenmetrazine

124398. R26734
   L-Homocysteine + Levomethadyl acetate <=> L-Methionine + L-alpha-Acetyl-N-normethadol

124399. R26736
   L-Homocysteine + Bufotenine <=> L-Methionine + N-Methylserotonin

124400. R26737
   L-Homocysteine + N,N-Dimethyltryptamine <=> L-Methionine + N-Methyltryptamine

124401. R26738
   L-Homocysteine + N-Methylmescaline <=> L-Methionine + Mescaline

124402. R9871
   Formaldehyde + FADH2 + Mescaline <=> H2O + FAD + N-Methylmescaline

124403. R26740
   L-Homocysteine + Galanthamine <=> L-Methionine + Norgalanthamine

124404. R26741
   L-Homocysteine + Narwedine <=> L-Methionine + N-Demethylnarwedine

124405. R26742
   L-Homocysteine + Auricularine <=> L-Methionine + Borreverine

124406. R9873
   H2O + FAD + Auricularine <=> Formaldehyde + FADH2 + Borreverine

124407. R9874
   H2O + FAD + Mucronine A <=> Formaldehyde + FADH2 + Mucronine B

124408. R9877
   H2O + FAD + Tribenuron methyl <=> Formaldehyde + FADH2 + Metsulfuron-methyl

124409. R9880
   H2O + FAD + Spinosyn A <=> Formaldehyde + FADH2 + Spinosyn B

124410. R9889
   H2O + FAD + Pristinamycin IA <=> Formaldehyde + FADH2 + Pristinamycin IB

124411. R10054
   H2O + FAD + DNA N4-methylcytosine <=> Formaldehyde + DNA cytosine + FADH2

124412. R10058
   Formaldehyde + 2-Aminoadenosine + FADH2 <=> H2O + FAD + 2-Methylaminoadenosine

124413. R10062
   H2O + FAD + DNA 6-methylaminopurine <=> Formaldehyde + DNA adenine + FADH2

124414. R10090
   H2O + FAD + tRNA containing 5-methylaminomethyl-2-thiouridylate <=> Formaldehyde + FADH2 + tRNA containing 5-aminomethyl-2-thiouridine

124415. R19308
   2 NADPH + Oxygen + H+ + 2-Carboxybenzaldehyde <=> H2O + 2 NADP+|NADP|Nicotinamideadenine dinucleotide phosphate|beta-Nicotinamideadenine dinucleotide phosphate|TPN|Triphosphopyridinenucleotide| + Formaldehyde + Salicylate

124416. R19066
   2 NADPH + Oxygen + H+ + Lipoamide <=> H2O + 2 NADP+|NADP|Nicotinamideadenine dinucleotide phosphate|beta-Nicotinamideadenine dinucleotide phosphate|TPN|Triphosphopyridinenucleotide| + Ammonia + Lipoate

124417. R19108
   2 NADPH + Oxygen + H+ + Picolinamide <=> H2O + 2 NADP+|NADP|Nicotinamideadenine dinucleotide phosphate|beta-Nicotinamideadenine dinucleotide phosphate|TPN|Triphosphopyridinenucleotide| + Ammonia + Picolinic acid

124418. R19109
   2 NADPH + Oxygen + H+ + Pyrazinamide <=> H2O + 2 NADP+|NADP|Nicotinamideadenine dinucleotide phosphate|beta-Nicotinamideadenine dinucleotide phosphate|TPN|Triphosphopyridinenucleotide| + Ammonia + Pyrazinoic acid

124419. R129931
   H2O + Pyrazinamide <=> Ammonia + Pyrazinoic acid

124420. R130596
   2 H2O + Cyanopyrazine <=> Ammonia + Pyrazinoic acid

124421. R135013
   H2O + ATP + Fluoroacetamide + Pyrazinoic acid <=> Diphosphate + AMP + Pyrazinamide + Fluoroacetate

124422. R133046
   Pyrazinamide <=> H2O + Cyanopyrazine

124423. R135014
   H2O + ATP + Oleamide + Pyrazinoic acid <=> Diphosphate + AMP + (9Z)-Octadecenoic acid + Pyrazinamide

124424. R135015
   H2O + ATP + Glutathione amide + Pyrazinoic acid <=> Diphosphate + AMP + Glutathione + Pyrazinamide

124425. R135016
   H2O + ATP + Cobyrinate c-monamide + Pyrazinoic acid <=> Diphosphate + AMP + Pyrazinamide + Cobyrinate

124426. R135017
   H2O + ATP + beta-Alaninamide + Pyrazinoic acid <=> Diphosphate + AMP + beta-Alanine + Pyrazinamide

124427. R135018
   H2O + ATP + L-Glutamine + Pyrazinoic acid <=> Diphosphate + AMP + L-Glutamate + Pyrazinamide

124428. R135019
   H2O + ATP + L-Asparagine + Pyrazinoic acid <=> Diphosphate + AMP + L-Aspartate + Pyrazinamide

124429. R135020
   H2O + ATP + Lipoamide + Pyrazinoic acid <=> Diphosphate + AMP + Lipoate + Pyrazinamide

124430. R135021
   H2O + ATP + Dihydrolipoamide + Pyrazinoic acid <=> Diphosphate + AMP + Pyrazinamide + Dihydrolipoate

124431. R135022
   H2O + ATP + 2-Oxoglutaramate + Pyrazinoic acid <=> Diphosphate + AMP + 2-Oxoglutarate + Pyrazinamide

124432. R135023
   H2O + ATP + 5-Aminopentanamide + Pyrazinoic acid <=> Diphosphate + AMP + 5-Aminopentanoate + Pyrazinamide

124433. R135024
   H2O + ATP + Pentanamide + Pyrazinoic acid <=> Diphosphate + AMP + Pentanoate + Pyrazinamide

124434. R135026
   H2O + ATP + Glutaminyl-tRNA + Pyrazinoic acid <=> Diphosphate + AMP + Pyrazinamide + L-Glutamyl-tRNA(Glu)

124435. R135027
   H2O + ATP + L-Carnitinamide + Pyrazinoic acid <=> Diphosphate + AMP + L-Carnitine + Pyrazinamide

124436. R135028
   H2O + ATP + 2-Oxosuccinamate + Pyrazinoic acid <=> Diphosphate + AMP + Oxaloacetate + Pyrazinamide

124437. R135029
   H2O + ATP + 2-Phenylacetamide + Pyrazinoic acid <=> Diphosphate + AMP + Pyrazinamide + Phenylacetic acid

124438. R135030
   H2O + ATP + Protein glutamine + Pyrazinoic acid <=> Diphosphate + AMP + Protein glutamate + Pyrazinamide

124439. R135031
   H2O + ATP + (Indol-3-yl)acetamide + Pyrazinoic acid <=> Diphosphate + AMP + Indole-3-acetate + Pyrazinamide

124440. R135032
   H2O + ATP + N-Acyl-L-glutamine + Pyrazinoic acid <=> Diphosphate + AMP + Pyrazinamide + N-Acyl-D-glutamate

124441. R135033
   H2O + ATP + Protein asparagine + Pyrazinoic acid <=> Diphosphate + AMP + Pyrazinamide + Peptide L-aspartate

124442. R135034
   H2O + ATP + 4-Guanidinobutanamide + Pyrazinoic acid <=> Diphosphate + AMP + 4-Guanidinobutanoate + Pyrazinamide

124443. R135035
   H2O + ATP + L-Asparaginyl-tRNA(Asn) + Pyrazinoic acid <=> Diphosphate + AMP + Pyrazinamide + L-Aspartyl-tRNA(Asp)

124444. R135036
   H2O + ATP + alpha-N-Peptidyl-L-glutamine + Pyrazinoic acid <=> Diphosphate + AMP + Pyrazinamide + alpha-N-Peptidyl-L-glutamate

124445. R135037
   H2O + ATP + Monoamide of dicarboxylate + Pyrazinoic acid <=> Diphosphate + AMP + Malonate + Pyrazinamide

124446. R135038
   H2O + ATP + (5-L-Glutamyl)-L-glutamine + Pyrazinoic acid <=> Diphosphate + AMP + Pyrazinamide + (5-L-Glutamyl)-L-glutamate

124447. R135039
   H2O + ATP + Cob(II)yrinate a,c diamide + Pyrazinoic acid <=> Diphosphate + AMP + Pyrazinamide + Cobyrinate c-monamide

124448. R134946
   H2O + ATP + Fluoroacetamide + Cobyrinate c-monamide <=> Diphosphate + AMP + Fluoroacetate + Cob(II)yrinate a,c diamide

124449. R124153
   3-Oxododecanoic acid + Fluoroacetyl-CoA <=> 3-Oxododecanoyl-CoA + Fluoroacetate

124450. R124125
   3-Oxododecanoic acid + (9Z,12Z,15Z)-Octadecatrienoyl-CoA <=> 3-Oxododecanoyl-CoA + (9Z,12Z,15Z)-Octadecatrienoic acid

124451. R124129
   3-Oxododecanoic acid + (4Z,7Z,10Z,13Z,16Z,19Z)-Docosahexaenoyl-CoA <=> 3-Oxododecanoyl-CoA + (4Z,7Z,10Z,13Z,16Z,19Z)-Docosahexaenoic acid

124452. R124133
   3-Oxododecanoyl-CoA + Phenyllactate <=> 3-Oxododecanoic acid + (R)-Phenyllactyl-CoA

124453. R124230
   Glutaconyl-1-CoA + Phenyllactate <=> (E)-Glutaconate + (R)-Phenyllactyl-CoA

124454. R124352
   Tetradecanoyl-CoA + Phenyllactate <=> Tetradecanoic acid + (R)-Phenyllactyl-CoA

124455. R124440
   2-Succinylbenzoate + (R)-Phenyllactyl-CoA <=> 2-Succinylbenzoyl-CoA + Phenyllactate

124456. R124297
   2-Succinylbenzoate + Chenodeoxycholoyl-CoA <=> Chenodeoxycholate + 2-Succinylbenzoyl-CoA

124457. R124276
   Chenodeoxycholate + (+)-7-Isojasmonic acid CoA <=> Chenodeoxycholoyl-CoA + (-)-Jasmonic acid

124458. R124278
   Chenodeoxycholate + Docosanoyl-CoA <=> Chenodeoxycholoyl-CoA + Docosanoic acid

124459. R124279
   Chenodeoxycholate + Tetracosanoyl-CoA <=> Chenodeoxycholoyl-CoA + Tetracosanoic acid

124460. R124288
   Chenodeoxycholate + Fluoroacetyl-CoA <=> Chenodeoxycholoyl-CoA + Fluoroacetate

124461. R124290
   Chenodeoxycholate + (E)-4-(Trimethylammonio)but-2-enoyl-CoA <=> (E)-4-(Trimethylammonio)but-2-enoate + Chenodeoxycholoyl-CoA

124462. R123984
   3-Oxohexanoic acid + (E)-4-(Trimethylammonio)but-2-enoyl-CoA <=> (E)-4-(Trimethylammonio)but-2-enoate + 3-Oxohexanoyl-CoA

124463. R124029
   Methylmalonate + (E)-4-(Trimethylammonio)but-2-enoyl-CoA <=> (S)-Methylmalonyl-CoA + (E)-4-(Trimethylammonio)but-2-enoate

124464. R124156
   3-Oxododecanoic acid + (E)-4-(Trimethylammonio)but-2-enoyl-CoA <=> (E)-4-(Trimethylammonio)but-2-enoate + 3-Oxododecanoyl-CoA

124465. R124382
   2-Methylpropanoate + (E)-4-(Trimethylammonio)but-2-enoyl-CoA <=> 2-Methylpropanoyl-CoA + (E)-4-(Trimethylammonio)but-2-enoate

124466. R124398
   Pimelate + (E)-4-(Trimethylammonio)but-2-enoyl-CoA <=> 6-Carboxyhexanoyl-CoA + (E)-4-(Trimethylammonio)but-2-enoate

124467. R124458
   2-Succinylbenzoate + (E)-4-(Trimethylammonio)but-2-enoyl-CoA <=> 2-Succinylbenzoyl-CoA + (E)-4-(Trimethylammonio)but-2-enoate

124468. R124342
   Tetradecanoyl-CoA + 2-Succinylbenzoate <=> 2-Succinylbenzoyl-CoA + Tetradecanoic acid

124469. R124430
   2-Succinylbenzoate + Phenylglyoxylyl-CoA <=> alpha-Oxo-benzeneacetic acid + 2-Succinylbenzoyl-CoA

124470. R124491
   5-Hydroxypentanoate + Phenylglyoxylyl-CoA <=> alpha-Oxo-benzeneacetic acid + 5-Hydroxypentanoyl-CoA

124471. R124598
   4-Acetamidobutanoate + Phenylglyoxylyl-CoA <=> alpha-Oxo-benzeneacetic acid + 4-Acetamidobutanoyl-CoA

124472. R124653
   L-2-Hydroxyphytanate + Phenylglyoxylyl-CoA <=> alpha-Oxo-benzeneacetic acid + 2-Hydroxyphytanoyl-CoA

124473. R124763
   (8Z,11Z,14Z)-Icosatrienoic acid + Phenylglyoxylyl-CoA <=> alpha-Oxo-benzeneacetic acid + 8,11,14-Eicosatrienoyl-CoA

124474. R124875
   3-Hydroxy-3-methylglutarate + Phenylglyoxylyl-CoA <=> (S)-3-Hydroxy-3-methylglutaryl-CoA + alpha-Oxo-benzeneacetic acid

124475. R124883
   3-Hydroxymonocarboxylic acid + Phenylglyoxylyl-CoA <=> (3S)-3-Hydroxyacyl-CoA + alpha-Oxo-benzeneacetic acid

124476. R124901
   Monoamide of dicarboxylate + Phenylglyoxylyl-CoA <=> alpha-Oxo-benzeneacetic acid + Malonamoyl-CoA

124477. R125014
   3alpha,7alpha-Dihydroxy-5beta-cholestanate + Phenylglyoxylyl-CoA <=> alpha-Oxo-benzeneacetic acid + (25R)-3alpha,7alpha-Dihydroxy-5beta-cholestanoyl-CoA

124478. R124514
   5-Hydroxypentanoyl-CoA + 3alpha,7alpha-Dihydroxy-5beta-cholestanate <=> 5-Hydroxypentanoate + (25R)-3alpha,7alpha-Dihydroxy-5beta-cholestanoyl-CoA

124479. R124570
   3-Methylbutanoyl-CoA + 3alpha,7alpha-Dihydroxy-5beta-cholestanate <=> 3-Methylbutanoic acid + (25R)-3alpha,7alpha-Dihydroxy-5beta-cholestanoyl-CoA

124480. R124621
   4-Acetamidobutanoyl-CoA + 3alpha,7alpha-Dihydroxy-5beta-cholestanate <=> 4-Acetamidobutanoate + (25R)-3alpha,7alpha-Dihydroxy-5beta-cholestanoyl-CoA

124481. R124676
   3alpha,7alpha-Dihydroxy-5beta-cholestanate + 2-Hydroxyphytanoyl-CoA <=> L-2-Hydroxyphytanate + (25R)-3alpha,7alpha-Dihydroxy-5beta-cholestanoyl-CoA

124482. R124727
   gamma-Linolenoyl-CoA + 3alpha,7alpha-Dihydroxy-5beta-cholestanate <=> (6Z,9Z,12Z)-Octadecatrienoic acid + (25R)-3alpha,7alpha-Dihydroxy-5beta-cholestanoyl-CoA

124483. R124786
   8,11,14-Eicosatrienoyl-CoA + 3alpha,7alpha-Dihydroxy-5beta-cholestanate <=> (8Z,11Z,14Z)-Icosatrienoic acid + (25R)-3alpha,7alpha-Dihydroxy-5beta-cholestanoyl-CoA

124484. R124837
   2-Methylbut-2-enoyl-CoA + 3alpha,7alpha-Dihydroxy-5beta-cholestanate <=> Tiglic acid + (25R)-3alpha,7alpha-Dihydroxy-5beta-cholestanoyl-CoA

124485. R124924
   3alpha,7alpha-Dihydroxy-5beta-cholestanate + Malonamoyl-CoA <=> Monoamide of dicarboxylate + (25R)-3alpha,7alpha-Dihydroxy-5beta-cholestanoyl-CoA

124486. R125013
   3alpha,7alpha-Dihydroxy-5beta-cholestanate + Adipyl-CoA <=> Adipate + (25R)-3alpha,7alpha-Dihydroxy-5beta-cholestanoyl-CoA

124487. R125015
   3alpha,7alpha-Dihydroxy-5beta-cholestanate + (9Z,12Z,15Z)-Octadecatrienoyl-CoA <=> (9Z,12Z,15Z)-Octadecatrienoic acid + (25R)-3alpha,7alpha-Dihydroxy-5beta-cholestanoyl-CoA

124488. R125017
   3alpha,7alpha-Dihydroxy-5beta-cholestanate + (5Z,8Z,11Z,14Z,17Z)-Icosapentaenoyl-CoA <=> (5Z,8Z,11Z,14Z,17Z)-Icosapentaenoic acid + (25R)-3alpha,7alpha-Dihydroxy-5beta-cholestanoyl-CoA

124489. R125018
   3alpha,7alpha-Dihydroxy-5beta-cholestanate + (7Z,10Z,13Z,16Z,19Z)-Docosapentaenoyl-CoA <=> (7Z,10Z,13Z,16Z,19Z)-Docosa-7,10,13,16,19-pentaenoic acid + (25R)-3alpha,7alpha-Dihydroxy-5beta-cholestanoyl-CoA

124490. R125078
   3alpha,7alpha-Dihydroxy-5beta-cholestanoyl-CoA + (7Z,10Z,13Z,16Z,19Z)-Docosa-7,10,13,16,19-pentaenoic acid <=> 3alpha,7alpha-Dihydroxy-5beta-cholestanate + (7Z,10Z,13Z,16Z,19Z)-Docosapentaenoyl-CoA

124491. R125128
   3alpha,7alpha,12alpha-Trihydroxy-5beta-cholestanoyl-CoA + (7Z,10Z,13Z,16Z,19Z)-Docosa-7,10,13,16,19-pentaenoic acid <=> 3alpha,7alpha,12alpha-Trihydroxy-5beta-cholestanoate + (7Z,10Z,13Z,16Z,19Z)-Docosapentaenoyl-CoA

124492. R125177
   8-[(1R,2R)-3-Oxo-2-{(Z)-pent-2-enyl}cyclopentyl]octanoate + (7Z,10Z,13Z,16Z,19Z)-Docosapentaenoyl-CoA <=> OPC8-CoA + (7Z,10Z,13Z,16Z,19Z)-Docosa-7,10,13,16,19-pentaenoic acid

124493. R124504
   5-Hydroxypentanoate + OPC8-CoA <=> 5-Hydroxypentanoyl-CoA + 8-[(1R,2R)-3-Oxo-2-{(Z)-pent-2-enyl}cyclopentyl]octanoate

124494. R124298
   Chenodeoxycholate + 5-Hydroxypentanoyl-CoA <=> 5-Hydroxypentanoate + Chenodeoxycholoyl-CoA

124495. R124343
   Tetradecanoyl-CoA + 5-Hydroxypentanoate <=> 5-Hydroxypentanoyl-CoA + Tetradecanoic acid

124496. R124464
   2-Succinylbenzoate + 5-Hydroxypentanoyl-CoA <=> 5-Hydroxypentanoate + 2-Succinylbenzoyl-CoA

124497. R124490
   5-Hydroxypentanoyl-CoA + Adipate <=> 5-Hydroxypentanoate + Adipyl-CoA

124498. R124575
   3-Methylbutanoic acid + Adipyl-CoA <=> 3-Methylbutanoyl-CoA + Adipate

124499. R123871
   Farnesoyl-CoA + 3-Methylbutanoic acid <=> 3-Methylbutanoyl-CoA + Farnesoic acid

124500. R123868
   Farnesoyl-CoA + Phenylacetic acid <=> Phenylacetyl-CoA + Farnesoic acid

124501. R123869
   Farnesoyl-CoA + 3-Oxo-3-phenylpropanoate <=> Benzoyl acetyl-CoA + Farnesoic acid

124502. R123870
   Farnesoyl-CoA + 2-Oxo-delta3-4,5,5-trimethylcyclopentenylacetate <=> [(1R)-2,2,3-Trimethyl-5-oxocyclopent-3-enyl]acetyl-CoA + Farnesoic acid

124503. R123873
   Farnesoyl-CoA + Docosanoic acid <=> Farnesoic acid + Docosanoyl-CoA

124504. R123875
   Farnesoyl-CoA + Tetracosanoic acid <=> Farnesoic acid + Tetracosanoyl-CoA

124505. R123877
   Farnesoyl-CoA + (-)-Jasmonic acid <=> (+)-7-Isojasmonic acid CoA + Farnesoic acid

124506. R123935
   Eicosanoyl-CoA + (-)-Jasmonic acid <=> Icosanoic acid + (+)-7-Isojasmonic acid CoA

124507. R124137
   3-Oxododecanoic acid + (+)-7-Isojasmonic acid CoA <=> 3-Oxododecanoyl-CoA + (-)-Jasmonic acid

124508. R124140
   3-Oxododecanoic acid + Docosanoyl-CoA <=> 3-Oxododecanoyl-CoA + Docosanoic acid

124509. R124141
   3-Oxododecanoic acid + Tetracosanoyl-CoA <=> 3-Oxododecanoyl-CoA + Tetracosanoic acid

124510. R124159
   3-Oxododecanoyl-CoA + 3-(Methylthio)propanoate <=> 3-Oxododecanoic acid + 3-(Methylthio)propanoyl-CoA

124511. R123930
   Eicosanoyl-CoA + 3-(Methylthio)propanoate <=> Icosanoic acid + 3-(Methylthio)propanoyl-CoA

124512. R123987
   3-Oxohexanoic acid + 3-(Methylthio)propanoyl-CoA <=> 3-Oxohexanoyl-CoA + 3-(Methylthio)propanoate

124513. R123990
   3-Oxohexanoic acid + Tetradecanoyl-CoA <=> 3-Oxohexanoyl-CoA + Tetradecanoic acid

124514. R123991
   3-Oxohexanoyl-CoA + 3-Methylbutanoic acid <=> 3-Oxohexanoic acid + 3-Methylbutanoyl-CoA

124515. R123992
   3-Oxohexanoic acid + gamma-Linolenoyl-CoA <=> 3-Oxohexanoyl-CoA + (6Z,9Z,12Z)-Octadecatrienoic acid

124516. R123995
   3-Oxohexanoic acid + 2-Methylbut-2-enoyl-CoA <=> 3-Oxohexanoyl-CoA + Tiglic acid

124517. R123996
   3-Oxohexanoic acid + 4-Acetamidobutanoyl-CoA <=> 4-Acetamidobutanoate + 3-Oxohexanoyl-CoA

124518. R123908
   Eicosanoyl-CoA + 4-Acetamidobutanoate <=> 4-Acetamidobutanoyl-CoA + Icosanoic acid

124519. R124076
   Phenoxyacetate + 4-Acetamidobutanoyl-CoA <=> Phenoxyacetyl-CoA + 4-Acetamidobutanoate

124520. R124068
   Phenoxyacetate + 3-(Methylthio)propanoyl-CoA <=> Phenoxyacetyl-CoA + 3-(Methylthio)propanoate

124521. R124070
   Phenoxyacetate + Tetradecanoyl-CoA <=> Phenoxyacetyl-CoA + Tetradecanoic acid

124522. R124071
   Phenoxyacetyl-CoA + 3-Methylbutanoic acid <=> Phenoxyacetate + 3-Methylbutanoyl-CoA

124523. R124072
   Phenoxyacetate + gamma-Linolenoyl-CoA <=> Phenoxyacetyl-CoA + (6Z,9Z,12Z)-Octadecatrienoic acid

124524. R124075
   Phenoxyacetate + 2-Methylbut-2-enoyl-CoA <=> Phenoxyacetyl-CoA + Tiglic acid

124525. R124077
   Phenoxyacetate + 8,11,14-Eicosatrienoyl-CoA <=> Phenoxyacetyl-CoA + (8Z,11Z,14Z)-Icosatrienoic acid

124526. R124080
   Phenoxyacetate + (2S)-2-Methylacyl-CoA <=> Phenoxyacetyl-CoA + 2-Arylpropionate

124527. R124086
   Phenoxyacetate + L-erythro-3-Methylmalyl-CoA <=> Phenoxyacetyl-CoA + L-threo-3-Methylmalate

124528. R124088
   Phenoxyacetate + Malonamoyl-CoA <=> Phenoxyacetyl-CoA + Monoamide of dicarboxylate

124529. R124089
   Phenoxyacetate + Benzoyl acetyl-CoA <=> Phenoxyacetyl-CoA + 3-Oxo-3-phenylpropanoate

124530. R124090
   Phenoxyacetate + [(1R)-2,2,3-Trimethyl-5-oxocyclopent-3-enyl]acetyl-CoA <=> Phenoxyacetyl-CoA + 2-Oxo-delta3-4,5,5-trimethylcyclopentenylacetate

124531. R124091
   Phenoxyacetate + 2-Hydroxyphytanoyl-CoA <=> Phenoxyacetyl-CoA + L-2-Hydroxyphytanate

124532. R124092
   Phenoxyacetate + Benzylsuccinyl-CoA <=> Phenoxyacetyl-CoA + Benzylsuccinate

124533. R124093
   Phenoxyacetyl-CoA + Cyclohexane-1-carboxylate <=> Phenoxyacetate + Cyclohexane-1-carboxyl-CoA

124534. R124094
   Phenoxyacetate + (3R)-3-Isopropenyl-6-oxoheptanoyl-CoA <=> Phenoxyacetyl-CoA + (3R)-3-Isopropenyl-6-oxoheptanoate

124535. R124095
   Phenoxyacetate + trans-2-Methyl-5-isopropylhexa-2,5-dienoyl-CoA <=> Phenoxyacetyl-CoA + trans-2-Methyl-5-isopropylhexa-2,5-dienoic acid

124536. R124096
   Phenoxyacetyl-CoA + 3-Isopropyl-3-butenoic acid <=> Phenoxyacetate + 3-Isopropylbut-3-enoyl-CoA

124537. R124097
   Phenoxyacetate + 5-Hydroxyferuloyl-CoA <=> Phenoxyacetyl-CoA + 5-Hydroxyferulic acid methyl ester

124538. R124098
   Phenoxyacetate + Pseudoecgonyl-CoA <=> Phenoxyacetyl-CoA + Ecgonine

124539. R127332
   CoA|CoenzymeA|CoA-SH| + Phenoxyacetate <=> H2O + Phenoxyacetyl-CoA

124540. R133824
   ATP + CoA|CoenzymeA|CoA-SH| + Phenoxyacetate <=> Diphosphate + AMP + Phenoxyacetyl-CoA

124541. R122743
   2-Methylbutanoyl-CoA + Ecgonine <=> Pseudoecgonyl-CoA + 2-Methylbutyrate

124542. R122813
   6-Carboxyhexanoyl-CoA + Ecgonine <=> Pimelate + Pseudoecgonyl-CoA

124543. R122893
   (R)-2-Hydroxyglutarate + Pseudoecgonyl-CoA <=> 2-Hydroxyglutaryl-CoA + Ecgonine

124544. R122889
   (R)-2-Hydroxyglutarate + (3R)-3-Isopropenyl-6-oxoheptanoyl-CoA <=> 2-Hydroxyglutaryl-CoA + (3R)-3-Isopropenyl-6-oxoheptanoate

124545. R122890
   (R)-2-Hydroxyglutarate + trans-2-Methyl-5-isopropylhexa-2,5-dienoyl-CoA <=> 2-Hydroxyglutaryl-CoA + trans-2-Methyl-5-isopropylhexa-2,5-dienoic acid

124546. R122891
   2-Hydroxyglutaryl-CoA + 3-Isopropyl-3-butenoic acid <=> (R)-2-Hydroxyglutarate + 3-Isopropylbut-3-enoyl-CoA

124547. R127341
   CoA|CoenzymeA|CoA-SH| + (R)-2-Hydroxyglutarate <=> H2O + 2-Hydroxyglutaryl-CoA

124548. R133779
   ATP + CoA|CoenzymeA|CoA-SH| + (R)-2-Hydroxyglutarate <=> Diphosphate + AMP + 2-Hydroxyglutaryl-CoA

124549. R131424
   Isocitrate <=> CO2 + (R)-2-Hydroxyglutarate

124550. R131476
   (R)-2-Hydroxyglutarate <=> CO2 + 4-Hydroxybutanoic acid

124551. R122565
   4-Hydroxybutanoic acid + 2-Methylbut-2-enoyl-CoA <=> Tiglic acid + 4-Hydroxybutyryl-CoA

124552. R122010
   Pentanoate + 2-Methylbut-2-enoyl-CoA <=> Pentanoyl-CoA + Tiglic acid

124553. R122097
   Citramalate + 2-Methylbut-2-enoyl-CoA <=> Citramalyl-CoA + Tiglic acid

124554. R124031
   Methylmalonate + 2-Methylbut-2-enoyl-CoA <=> (S)-Methylmalonyl-CoA + Tiglic acid

124555. R124166
   3-Oxododecanoic acid + 2-Methylbut-2-enoyl-CoA <=> 3-Oxododecanoyl-CoA + Tiglic acid

124556. R124161
   3-Oxododecanoic acid + Tetradecanoyl-CoA <=> 3-Oxododecanoyl-CoA + Tetradecanoic acid

124557. R124162
   3-Oxododecanoyl-CoA + 3-Methylbutanoic acid <=> 3-Oxododecanoic acid + 3-Methylbutanoyl-CoA

124558. R124124
   3-Oxododecanoic acid + alpha-Linolenoyl-ACP <=> 3-Oxododecanoyl-[acp] + (9Z,12Z,15Z)-Octadecatrienoic acid

124559. R124139
   3-Oxododecanoic acid + Hexadecenoyl-[acyl-carrier protein] <=> 3-Oxododecanoyl-[acp] + (9Z)-Hexadecenoic acid

124560. R124173
   3-Oxododecanoic acid + Dodecanoyl-[acyl-carrier protein] <=> Dodecanoic acid + 3-Oxododecanoyl-[acp]

124561. R124002
   3-Oxohexanoic acid + Dodecanoyl-[acyl-carrier protein] <=> Dodecanoic acid + 3-Oxohexanoyl-[acp]

124562. R124411
   Dodecanoic acid + alpha-Linolenoyl-ACP <=> Dodecanoyl-[acyl-carrier protein] + (9Z,12Z,15Z)-Octadecatrienoic acid

124563. R124412
   Dodecanoic acid + Hexadecenoyl-[acyl-carrier protein] <=> Dodecanoyl-[acyl-carrier protein] + (9Z)-Hexadecenoic acid

124564. R124421
   Dodecanoic acid + (3R)-3-Hydroxyoctanoyl-[acyl-carrier protein] <=> Dodecanoyl-[acyl-carrier protein] + 3-Hydroxyoctanoate

124565. R124532
   5-Hydroxypentanoate + (S)-3-Hydroxyoctanoyl-CoA <=> 5-Hydroxypentanoyl-CoA + 3-Hydroxyoctanoate

124566. R124562
   (S)-3-Hydroxyoctanoyl-CoA + 3-Methylbutanoic acid <=> 3-Methylbutanoyl-CoA + 3-Hydroxyoctanoate

124567. R124637
   4-Acetamidobutanoyl-CoA + 3-Hydroxyoctanoate <=> 4-Acetamidobutanoate + (S)-3-Hydroxyoctanoyl-CoA

124568. R124167
   3-Oxododecanoic acid + 4-Acetamidobutanoyl-CoA <=> 4-Acetamidobutanoate + 3-Oxododecanoyl-CoA

124569. R124220
   Glutaconyl-1-CoA + 4-Acetamidobutanoate <=> (E)-Glutaconate + 4-Acetamidobutanoyl-CoA

124570. R124221
   Glutaconyl-1-CoA + L-2-Hydroxyphytanate <=> (E)-Glutaconate + 2-Hydroxyphytanoyl-CoA

124571. R124222
   Glutaconyl-1-CoA + (8Z,11Z,14Z)-Icosatrienoic acid <=> (E)-Glutaconate + 8,11,14-Eicosatrienoyl-CoA

124572. R124223
   Glutaconyl-1-CoA + 3-Hydroxy-3-methylglutarate <=> (S)-3-Hydroxy-3-methylglutaryl-CoA + (E)-Glutaconate

124573. R124224
   Glutaconyl-1-CoA + 3-Hydroxymonocarboxylic acid <=> (3S)-3-Hydroxyacyl-CoA + (E)-Glutaconate

124574. R124225
   Glutaconyl-1-CoA + Monoamide of dicarboxylate <=> (E)-Glutaconate + Malonamoyl-CoA

124575. R124228
   Glutaconyl-1-CoA + 3alpha,7alpha,12alpha-Trihydroxy-5beta-cholestanoate <=> (E)-Glutaconate + 3alpha,7alpha,12alpha-Trihydroxy-5beta-cholestanoyl-CoA

124576. R124231
   Glutaconyl-1-CoA + L-threo-3-Methylmalate <=> (E)-Glutaconate + L-erythro-3-Methylmalyl-CoA

124577. R124233
   Glutaconyl-1-CoA + Fluoroacetate <=> (E)-Glutaconate + Fluoroacetyl-CoA